Cardiolipin Biosynthesis CL(a-13:0/i-12:0/i-22:0/i-15:0) (SMP0045553, PW046459)

Organism: Homo sapiens
Category: Disease

Description:
Cardiolipin (CL) is an important component of the inner mitochondrial membrane where it constitutes about 20% of the total lipid composition. It is essential for the optimal function of numerous enzymes that are involved in mitochondrial energy metabolism. (Wikipedia) Cardiolipin biosynthesis occurs mainly in the mitochondria, but there also exists an alternative synthesis route for CDP-diacylglycerol that takes place in the endoplasmic reticulum. This second route may supplement this pathway. All membrane-localized enzymes are coloured dark green in the image. First, dihydroxyacetone phosphate (or glycerone phosphate) from glycolysis is used by the cytosolic enzyme glycerol-3-phosphate dehydrogenase [NAD(+)] to synthesize sn-glycerol 3-phosphate. Second, the mitochondrial outer membrane enzyme glycerol-3-phosphate acyltransferase esterifies an acyl-group to the sn-1 position of sn-glycerol 3-phosphate to form 1-acyl-sn-glycerol 3-phosphate (lysophosphatidic acid or LPA). Third, the enzyme 1-acyl-sn-glycerol-3-phosphate acyltransferase converts LPA into phosphatidic acid (PA or 1,2-diacyl-sn-glycerol 3-phosphate) by esterifying an acyl-group to the sn-2 position of the glycerol backbone. PA is then transferred to the inner mitochondrial membrane to continue cardiolipin synthesis. Fourth, magnesium-dependent phosphatidate cytidylyltransferase catalyzes the conversion of PA into CDP-diacylglycerol. Fifth, CDP-diacylglycerol--glycerol-3-phosphate 3-phosphatidyltransferase synthesizes phosphatidylglycerophosphate (PGP). Sixth, phosphatidylglycerophosphatase and protein-tyrosine phosphatase dephosphorylates PGP to form phosphatidylglycerol (PG). Last, cardiolipin synthase catalyzes the synthesis of cardiolipin by transferring a phosphatidyl group from a second CDP-diacylglycerol to PG. It requires a divalent metal cation cofactor. Newly synthesized cardiolipins undergo remodeling, a process carried out by the enzyme tafazzin. A mutated tafazzin gene disrupts this post-synthetic remodeling and causes Barth syndrome (BTHS), an X-linked human disease (PMID: 16973164). BTHS patients seem to lack acyl specificity and consequently, many potential cardiolipin species can exist (PMID: 16226238).

Reactions:
1. NADH + Dihydroxyacetone phosphate + Hydrogen Ion => NAD + Glycerol 3-phosphate; catalyst: Glycerol-3-phosphate dehydrogenase [NAD(+)], cytoplasmic (GPD1)
2. Anteisotridecanoyl-CoA + Glycerol 3-phosphate => Coenzyme A + LPA(a-13:0/0:0); catalyst: Glycerol-3-phosphate acyltransferase 1, mitochondrial (GPAM)
3. Isododecanoyl-CoA + LPA(a-13:0/0:0) => Coenzyme A + PA(a-13:0/i-12:0); catalyst: 1-acyl-sn-glycerol-3-phosphate acyltransferase epsilon (AGPAT5)
4. PA(a-13:0/i-12:0) + Cytidine triphosphate => CDP-DG(a-13:0/i-12:0) + Pyrophosphate; catalyst: Phosphatidate cytidylyltransferase 2 (CDS2); EC 2.7.7.41
5. CDP-DG(a-13:0/i-12:0) + Glycerol 3-phosphate => Cytidine monophosphate + PGP(a-13:0/i-12:0); catalyst: CDP-diacylglycerol--glycerol-3-phosphate 3-phosphatidyltransferase, mitochondrial (PGS1); EC 2.7.8.5
6. Water + PGP(a-13:0/i-12:0) => PG(a-13:0/i-12:0) + Phosphate; catalyst: Phosphatidylglycerophosphatase and protein-tyrosine phosphatase 1 (PTPMT1)
7. CDP-DG(i-22:0/i-15:0) + PG(a-13:0/i-12:0) => Cytidine monophosphate + CL(a-13:0/i-12:0/i-22:0/i-15:0); catalyst: Cardiolipin synthase (CRLS1)

Linked pathways:
Glycolysis via Dihydroxyacetone phosphate

Proteins:
Phosphatidate cytidylyltransferase 2 (CDS2, O95674); Cardiolipin synthase (CRLS1, Q9UJA2); CDP-diacylglycerol--glycerol-3-phosphate 3-phosphatidyltransferase, mitochondrial (PGS1, Q32NB8); Glycerol-3-phosphate acyltransferase 1, mitochondrial (GPAM, Q9HCL2); Glycerol-3-phosphate dehydrogenase [NAD(+)], cytoplasmic (GPD1, P21695); Phosphatidylglycerophosphatase and protein-tyrosine phosphatase 1 (PTPMT1, Q8WUK0); 1-acyl-sn-glycerol-3-phosphate acyltransferase epsilon (AGPAT5, Q9NUQ2)

Metabolites:
Anteisotridecanoyl-CoA; CDP-DG(a-13:0/i-12:0); CDP-DG(i-22:0/i-15:0); CL(a-13:0/i-12:0/i-22:0/i-15:0); Coenzyme A; Cytidine monophosphate; Cytidine triphosphate; Dihydroxyacetone phosphate; Glycerol 3-phosphate; Hydrogen Ion; Isododecanoyl-CoA; LPA(a-13:0/0:0); NAD; NADH; PA(a-13:0/i-12:0); PG(a-13:0/i-12:0); PGP(a-13:0/i-12:0); Phosphate; Pyrophosphate; Water

References:
PMID 16678169, PMID 21173190, PMID 22409430, PMID 18238778, PMID 16460752, PMID 24549054, PMID 7772607, PMID 14702039, PMID 17974005